menaquinol-8 biosynthesis in an organism or community that the file does not name
Subsystem of GCA_000012845.1 (dienerlab/2026_strain_course), a genome-scale metabolic model of an organism or community that the file does not name. It holds 3 reactions and 1 gene.

1. rxn04674 (rxn04674_c0), EC 2.1.1.163
   S-Adenosyl-L-methionine + Demethylphylloquinone -> H+ + S-Adenosyl-homocysteine + Vitamin K1  (cytosol)
   Genes: CP000140_1_2016

2. S-adenosylmethione:2-demthylmenaquinole methyltransferase (menaquinone 8) (rxn08130_c0), EC 2.1.1.163
   S-Adenosyl-L-methionine + 2-Demethylmenaquinol 8 -> H+ + S-Adenosyl-homocysteine + Menaquinol 8  (cytosol)
   Genes: CP000140_1_2016

3. RXN-9220 (rxn25456_c0), EC 2.1.1.163
   S-Adenosyl-L-methionine + 2-[(2E,6E,10E,14E,18E)-3,7,11,15,19,23-hexamethyltetracosa-2,6,10,14,18,22-hexaen-1-yl]naphthalene-1,4-diol -> H+ + S-Adenosyl-homocysteine + Menaquinol6  (cytosol)
   Genes: CP000140_1_2016